One subsystem of AGORA2 Escherichia coli DEC12C, a genome-scale metabolic model of Escherichia coli DEC12C, version 2.01: 190 reactions and 64 genes (part 1 of 2).

reaction | equation | compartment | EC | gene rule | PMID
CDPcholine:1-alkenyl-2-acylglycerol cholinephosphotransferase | 1-Alkenyl-2-acylglycerol + CDPcholine ⇌ Choline plasmalogen + CMP + H+ | cytosol | - | WP_001297350.1 | -
Acetyl-CoA:1-alkyl-sn-glycero-3-phosphate 2-O-acetyltransferase | 1-alkyl-sn-glycerol 3-phosphate(1-) + Acetyl-CoA + H+ ⇌ 2-Acetyl-1-alkyl-sn-glycero-3-phosphate + CoA | cytosol | - | BC87_RS14230 or WP_000989426.1 | -
14-methyl-hexa-decanoyl-ACP[acyl-carrier-protein] transferase | 14-methyl-hexa-decanoyl-ACP + CoA ⇌ acyl carrier protein + fa12coa,Anteiso-C17:0 CoA Anteisoheptadecanoyl-CoA | cytosol | 2.3.1.180 | BC87_RS17435 | -
2-methylbutanoyl-CoA[acyl-carrier-protein] transferase | 2-methylbutanoyl-CoA(4-) + acyl carrier protein ⇌ 2-methylbutanoyl-ACP,2-methylbutyryl-ACP + CoA | cytosol | 2.3.1.180 | BC87_RS17435 | -
12-methyl-tetra-decanoyl-ACP[acyl-carrier-protein] transferase | 12-methyl-tetra-decanoyl-ACP + CoA ⇌ acyl carrier protein + fa4coa,Anteiso-C15:0 CoA Anteisopentadecanoyl-CoA | cytosol | 2.3.1.180 | BC87_RS17435 | -
2-methylpropionyl-CoA[acyl-carrier-protein] transferase | acyl carrier protein + isobutyryl-CoA(4-) ⇌ 2-methylpropionyl-ACP,isobutyryl-ACP + CoA | cytosol | 2.3.1.180 | BC87_RS17435 | -
14-methyl-pentadecanoyl-ACP[acyl-carrier-protein] transferase | 14-methyl-pentadecanoyl-ACP + CoA ⇌ acyl carrier protein + fa6coa,Iso-C16:0 CoA Isohexadecanoyl-CoA | cytosol | 2.3.1.180 | BC87_RS17435 | -
15-methyl-hexa-decanoyl-ACP[acyl-carrier-protein] transferase | 15-methyl-hexa-decanoyl-ACP + CoA ⇌ acyl carrier protein + fa11coa, Iso-C17:0 CoA Isoheptadecanoyl-CoA | cytosol | 2.3.1.180 | BC87_RS17435 | -
13-methyl-tetra-decanoyl-ACP[acyl-carrier-protein] transferase | 13-methyl-tetra-decanoyl-ACP + CoA ⇌ acyl carrier protein + fa3coa,Iso-C15:0 CoA Isopentadecanoyl-CoA | cytosol | 2.3.1.180 | BC87_RS17435 | -
12-methyl-tridecanoyl-ACP[acyl-carrier-protein] transferase | 12-methyl-tridecanoyl-ACP + CoA ⇌ acyl carrier protein + fa1coa,Iso-C14:0 CoA Isotetradecanoyl-CoA | cytosol | 2.3.1.180 | BC87_RS17435 | -
3-methylbutanoyl-CoA[acyl-carrier-protein] transferase | acyl carrier protein + Isovaleryl-CoA ⇌ 3-methylbutanoyl-ACP,isovaleryl-ACP + CoA | cytosol | 2.3.1.180 | BC87_RS17435 | -
hexadecanoyl-ACP[acyl-carrier-protein] transferase | CoA + Palmitoyl-ACP (n-C16:0ACP) ⇌ acyl carrier protein + Palmitoyl-CoA (n-C16:0CoA) | cytosol | 2.3.1.180 | BC87_RS17435 | -
stearyl-ACP[acyl-carrier-protein] transferase | CoA + Octadecanoyl-ACP (n-C18:0ACP) ⇌ acyl carrier protein + Stearoyl-CoA (n-C18:0CoA) | cytosol | 2.3.1.180 | BC87_RS17435 | -
tetradecanoyl-ACP[acyl-carrier-protein] transferase | CoA + Myristoyl-ACP (n-C14:0ACP) ⇌ acyl carrier protein + Tetradecanoyl-CoA (n-C14:0CoA) | cytosol | 2.3.1.180 | BC87_RS17435 | -
isotetradecanoyl-glycerol-3-phosphate O-acyltransferase | Glycerol 3-phosphate + H+ + fa1coa,Iso-C14:0 CoA Isotetradecanoyl-CoA → 1-isotetradecanoyl-sn-glycerol 3-phosphate (12-methyl-tridecanoyl, iso-C14) + CoA | cytosol | 2.3.1.15 | (WP_001272796.1 or BC87_RS23775) or (BC87_RS06800 and BC87_RS17445) | -
isopentadecanoyl-glycerol-3-phosphate O-acyltransferase | Glycerol 3-phosphate + H+ + fa3coa,Iso-C15:0 CoA Isopentadecanoyl-CoA → 1-isopentadecanoyl-sn-glycerol 3-phosphate (13-methyl-tetradecanoyl, iso-C15) + CoA | cytosol | 2.3.1.15 | (BC87_RS23775 or WP_001272796.1) or (BC87_RS17445 and BC87_RS06800) | -
isoheptadecanoyl-1-acylglycerol-3-phosphate O-acyltransferase | 1-isoheptadecanoyl-sn-glycerol 3-phosphate (15-methyl-hexadecanoyl, iso-C17) + fa11coa, Iso-C17:0 CoA Isoheptadecanoyl-CoA → CoA + 1,2-diisoheptadecanoyl-sn-glycerol 3-phosphate (15-methyl-hexadecanoyl, iso-C17) | cytosol | 2.3.1.51 | - | -
isoheptadecanoyl-phosphatidate cytidylyltransferase | CTP + H+ + 1,2-diisoheptadecanoyl-sn-glycerol 3-phosphate (15-methyl-hexadecanoyl, iso-C17) → CDP-1,2-diisoheptadecanoylglycerol (15-methyl-hexadecanoyl, iso-C17) + Diphosphate | cytosol | 2.7.7.41 | BC87_RS15910 or BC87_RS22270 or WP_000922446.1 | -
isoheptadecanoyl-CDPdiacylglycerolsn-glycerol-3-phosphate 3-phosphatidyltransferase | CDP-1,2-diisoheptadecanoylglycerol (15-methyl-hexadecanoyl, iso-C17) + Glycerol 3-phosphate → CMP + H+ + Phosphatidylglycerophosphate (15-methyl-hexadecanoyl, iso-C17) | cytosol | 2.7.8.5 | BC87_RS15915 or WP_001160187.1 or BC87_RS13060 | -
isoheptadecanoyl-Phosphatidylglycerophosphate phosphohydrolase | H2O + Phosphatidylglycerophosphate (15-methyl-hexadecanoyl, iso-C17) → Phosphatidylglycerol (15-methyl-hexadecanoyl, iso-C17) + phosphate | cytosol | 3.1.3.27 | (BC87_RS21015 or WP_000154044.1) or (BC87_RS16530 or WP_001256538.1) | -
isoheptadecanoyl-cardiolipin synthase | 2 Phosphatidylglycerol (15-methyl-hexadecanoyl, iso-C17) ⇌ cardiolipin (15-methyl-hexadecanoyl, iso-C17) + Glycerol | cytosol | 2.7.8.- | BC87_RS18985 or BC87_RS16670 | -
myristoyl-cardiolipin synthase | 2 Phosphatidylglycerol (ditetradecanoyl, n-C14:0) ⇌ cardiolipin (tetratetradecanoyl, n-C14:0) + Glycerol | cytosol | 2.7.8.- | BC87_RS18985 or BC87_RS16670 | -
palmitoyl-cardiolipin synthase | 2 Phosphatidylglycerol (dihexadecanoyl, n-C16:0) ⇌ cardiolipin (tetrahexadecanoyl, n-C16:0) + Glycerol | cytosol | 2.7.8.- | BC87_RS16670 or BC87_RS18985 | -
stearoyl-cardiolipin synthase | 2 Phosphatidylglycerol (dioctadecanoyl, n-C18:0) ⇌ cardiolipin (tetraoctadecanoyl, n-C18:0) + Glycerol | cytosol | 2.7.8.- | BC87_RS16670 or BC87_RS18985 | -
anteisopentadecanoyl-cardiolipin synthase | 2 Phosphatidylglycerol (12-methyl-tetradecanoyl, anteiso-C15) ⇌ cardiolipin (12-methyl-tetradecanoyl, anteiso-C15) + Glycerol | cytosol | 2.7.8.- | BC87_RS16670 or BC87_RS18985 | -
anteisoheptadecanoyl-cardiolipin synthase | 2 Phosphatidylglycerol (14-methyl-hexadecanoyl, anteiso-C17) ⇌ cardiolipin (14-methyl-hexadecanoyl, anteiso-C17) + Glycerol | cytosol | 2.7.8.- | BC87_RS16670 or BC87_RS18985 | -
isotetradecanoyl-cardiolipin synthase | 2 Phosphatidylglycerol (12-methyltridecanoyl, iso-C14) ⇌ cardiolipin (12-methyl-tridecanoyl, iso-C14) + Glycerol | cytosol | 2.7.8.- | BC87_RS16670 or BC87_RS18985 | -
isopentadecanoyl-cardiolipin synthase | 2 Phosphatidylglycerol (13-methyltetradecanoyl, iso-C15) ⇌ cardiolipin (13-methyl-tetradecanoyl, iso-C15) + Glycerol | cytosol | 2.7.8.- | BC87_RS16670 or BC87_RS18985 | -
isohexadecanoyl-cardiolipin synthase | 2 Phosphatidylglycerol (14-methylpentadecanoyl, iso-C16) ⇌ cardiolipin (14-methyl-pentadecanoyl, iso-C16) + Glycerol | cytosol | 2.7.8.- | BC87_RS16670 or BC87_RS18985 | -
Glycerol dehydrogenase | Glycerol + NAD+ → glycerone + H+ + NADH | cytosol | 1.1.1.6 | (BC87_RS02165 or WP_000374004.1 or BC87_RS20020) or (BC87_RS02165 or BC87_RS20020 or WP_000374004.1) | -
Glycerol Kinase | ATP + Glycerol → ADP + Glycerol 3-phosphate + H+ | cytosol | 2.7.1.30 | BC87_RS02275 or WP_029208390.1 | -
glycerol-3-phosphate acyltransferase (C12:0) | Dodecanoyl-ACP (n-C12:0ACP) + Glycerol 3-phosphate → 1-acyl-sn-glycerol 3-phosphate(2-) + acyl carrier protein | cytosol | 2.3.1.15 | (BC87_RS23775 or WP_001272796.1) or (BC87_RS17445 and BC87_RS06800) | -
Lysophospholipase L1 (2-acylglycerophosphotidate, n-C12:0) | 1-acyl-sn-glycerol 3-phosphate(2-) + H2O → laurate + Glycerol 3-phosphate + H+ | cytosol | 3.1.1.5 | WP_000487654.1 or BC87_RS02800 | -
glycerol-3-phosphate acyltransferase (C14:0) | Glycerol 3-phosphate + Myristoyl-ACP (n-C14:0ACP) → 1-tetradecanoyl-sn-glycerol 3-phosphate + acyl carrier protein | cytosol | 2.3.1.15 | (BC87_RS23775 or WP_001272796.1) or (BC87_RS06800 and BC87_RS17445) | -
Lysophospholipase L1 (2-acylglycerophosphotidate, n-C14:0) | 1-tetradecanoyl-sn-glycerol 3-phosphate + H2O → Glycerol 3-phosphate + H+ + tetradecanoate (n-C14:0) | cytosol | 3.1.1.5 | WP_000487654.1 or BC87_RS02800 | -
glycerol-3-phosphate acyltransferase (C14:1) | Glycerol 3-phosphate + cis-tetradec-7-enoyl-[acyl-carrier protein] (n-C14:1) → 1-tetradec-7-enoyl-sn-glycerol 3-phosphate + acyl carrier protein | cytosol | 2.3.1.15 | (WP_001272796.1 or BC87_RS23775) or (BC87_RS06800 and BC87_RS17445) | -
Lysophospholipase L1 (2-acylglycerophosphotidate, n-C14:1) | 1-tetradec-7-enoyl-sn-glycerol 3-phosphate + H2O → Glycerol 3-phosphate + H+ + tetradecenoate (n-C14:1) | cytosol | 3.1.1.5 | WP_000487654.1 or BC87_RS02800 | -
glycerol-3-phosphate acyltransferase (C16:0) | Glycerol 3-phosphate + Palmitoyl-ACP (n-C16:0ACP) → 1-hexadecanoyl-sn-glycerol 3-phosphate + acyl carrier protein | cytosol | 2.3.1.15 | (WP_001272796.1 or BC87_RS23775) or (BC87_RS17445 and BC87_RS06800) | -
Lysophospholipase L1 (2-acylglycerophosphotidate, n-C16:0) | 1-hexadecanoyl-sn-glycerol 3-phosphate + H2O → Glycerol 3-phosphate + H+ + Hexadecanoate (n-C16:0) | cytosol | 3.1.1.5 | BC87_RS02800 or WP_000487654.1 | -
glycerol-3-phosphate acyltransferase (C16:1) | Glycerol 3-phosphate + cis-hexadec-9-enoyl-[acyl-carrier protein] (n-C16:1) → 1-hexadec-9-enoyl-sn-glycerol 3-phosphate + acyl carrier protein | cytosol | 2.3.1.15 | (BC87_RS23775 or WP_001272796.1) or (BC87_RS17445 and BC87_RS06800) | -
Lysophospholipase L1 (2-acylglycerophosphotidate, n-C16:1) | 1-hexadec-9-enoyl-sn-glycerol 3-phosphate + H2O → Glycerol 3-phosphate + H+ + Hexadecenoate (n-C16:1) | cytosol | 3.1.1.5 | BC87_RS02800 or WP_000487654.1 | -
glycerol-3-phosphate acyltransferase (C18:0) | Glycerol 3-phosphate + Octadecanoyl-ACP (n-C18:0ACP) → 1-octadecanoyl-sn-glycerol 3-phosphate + acyl carrier protein | cytosol | 2.3.1.15 | (WP_001272796.1 or BC87_RS23775) or (BC87_RS17445 and BC87_RS06800) | -
1-octadecanoyl-sn-glycerol 3-phosphate O-acyltransferase (n-C18:0) | 1-octadecanoyl-sn-glycerol 3-phosphate + Octadecanoyl-ACP (n-C18:0ACP) → acyl carrier protein + 1,2-dioctadecanoyl-sn-glycerol 3-phosphate | cytosol | 2.3.1.51 | - | -
CDP-diacylglycerol synthetase (n-C18:0) | CTP + H+ + 1,2-dioctadecanoyl-sn-glycerol 3-phosphate → CDP-1,2-dioctadecanoylglycerol + Diphosphate | cytosol | 2.7.7.41 | WP_000922446.1 or BC87_RS15910 or BC87_RS22270 | -
CDP-Diacylglycerol pyrophostatase (n-C18:0) | CDP-1,2-dioctadecanoylglycerol + H2O → CMP + 2 H+ + 1,2-dioctadecanoyl-sn-glycerol 3-phosphate | cytosol | 3.6.1.26 | BC87_RS02315 | -
Phosphatidylglycerol synthase (n-C18:0) | CDP-1,2-dioctadecanoylglycerol + Glycerol 3-phosphate → CMP + H+ + Phosphatidylglycerophosphate (dioctadecanoyl, n-C18:0) | cytosol | 2.7.8.5 | WP_001160187.1 or BC87_RS13060 or BC87_RS15915 | -
phosphatidylglycerol phosphate phosphatase (n-C18:0) | H2O + Phosphatidylglycerophosphate (dioctadecanoyl, n-C18:0) → Phosphatidylglycerol (dioctadecanoyl, n-C18:0) + phosphate | cytosol | 3.1.3.27 | (WP_000154044.1 or BC87_RS21015) or (BC87_RS16530 or WP_001256538.1) | -
Phosphatidylserine syntase (n-C18:0) | CDP-1,2-dioctadecanoylglycerol + L-serine → CMP + H+ + phosphatidylserine (dioctadecanoyl, n-C18:0) | cytosol | 2.7.8.8 | BC87_RS09205 | -
Phosphatidylserine decarboxylase (n-C18:0) | H+ + phosphatidylserine (dioctadecanoyl, n-C18:0) → CO2 + phosphatidylethanolamine (dioctadecanoyl, n-C18:0) | cytosol | 4.1.1.65 | BC87_RS01065 | -
Lysophospholipase L1 (2-acylglycerophosphotidate, n-C18:0) | 1-octadecanoyl-sn-glycerol 3-phosphate + H2O → Glycerol 3-phosphate + H+ + octadecanoate (n-C18:0) | cytosol | 3.1.1.5 | BC87_RS02800 or WP_000487654.1 | -
glycerol-3-phosphate acyltransferase (C18:1) | Glycerol 3-phosphate + cis-octadec-11-enoyl-[acyl-carrier protein] (n-C18:1) → 1-octadec-11-enoyl-sn-glycerol 3-phosphate + acyl carrier protein | cytosol | 2.3.1.15 | (WP_001272796.1 or BC87_RS23775) or (BC87_RS06800 and BC87_RS17445) | -
Lysophospholipase L1 (2-acylglycerophosphotidate, n-C18:1) | 1-octadec-11-enoyl-sn-glycerol 3-phosphate + H2O → Glycerol 3-phosphate + H+ + octadecenoate (n-C18:1) | cytosol | 3.1.1.5 | WP_000487654.1 or BC87_RS02800 | -
anteisopentadecanoyl-glycerol-3-phosphate O-acyltransferase | fa4coa,Anteiso-C15:0 CoA Anteisopentadecanoyl-CoA + Glycerol 3-phosphate + H+ → 1-anteisopentadecanoyl-sn-glycerol 3-phosphate (12-methyl-tetradecanoyl, anteiso-C15) + CoA | cytosol | 2.3.1.15 | (BC87_RS23775 or WP_001272796.1) or (BC87_RS06800 and BC87_RS17445) | -
anteisoheptadecanoyl-glycerol-3-phosphate O-acyltransferase | fa12coa,Anteiso-C17:0 CoA Anteisoheptadecanoyl-CoA + Glycerol 3-phosphate → 1-anteisoheptadecanoyl-sn-glycerol 3-phosphate (14-methyl-hexadecanoyl, anteiso-C17) + CoA | cytosol | 2.3.1.15 | (BC87_RS23775 or WP_001272796.1) or (BC87_RS06800 and BC87_RS17445) | -
anteisoheptadecanoyl-1-acylglycerol-3-phosphate O-acyltransferase | 1-anteisoheptadecanoyl-sn-glycerol 3-phosphate (14-methyl-hexadecanoyl, anteiso-C17) + fa12coa,Anteiso-C17:0 CoA Anteisoheptadecanoyl-CoA → CoA + 1,2-dianteisoheptadecanoyl-sn-glycerol 3-phosphate (14-methyl-hexadecanoyl, anteiso-C17) | cytosol | 2.3.1.51 | - | -
anteisoheptadecanoyl-phosphatidate cytidylyltransferase | CTP + H+ + 1,2-dianteisoheptadecanoyl-sn-glycerol 3-phosphate (14-methyl-hexadecanoyl, anteiso-C17) → CDP-1,2-dianteisoheptadecanoylglycerol (14-methyl-hexadecanoyl, anteiso-C17) + Diphosphate | cytosol | 2.7.7.41 | BC87_RS15910 or BC87_RS22270 or WP_000922446.1 | -
anteisoheptadecanoyl-CDPdiacylglycerolsn-glycerol-3-phosphate 3-phosphatidyltransferase | CDP-1,2-dianteisoheptadecanoylglycerol (14-methyl-hexadecanoyl, anteiso-C17) + Glycerol 3-phosphate → CMP + H+ + Phosphatidylglycerophosphate (14-methyl-hexadecanoyl, anteiso-C17) | cytosol | 2.7.8.5 | BC87_RS13060 or WP_001160187.1 or BC87_RS15915 | -
anteisoheptadecanoyl-Phosphatidylglycerophosphate phosphohydrolase | H2O + Phosphatidylglycerophosphate (14-methyl-hexadecanoyl, anteiso-C17) → Phosphatidylglycerol (14-methyl-hexadecanoyl, anteiso-C17) + phosphate | cytosol | 3.1.3.27 | (BC87_RS21015 or WP_000154044.1) or (BC87_RS16530 or WP_001256538.1) | -
anteisoheptadecanoyl-CDPdiacylglycerol-serine O-phosphatidyltransferase | CDP-1,2-dianteisoheptadecanoylglycerol (14-methyl-hexadecanoyl, anteiso-C17) + L-serine → CMP + H+ + Phosphatidylserine (14-methyl-hexadecanoyl, anteiso-C17) | cytosol | 2.7.8.8 | BC87_RS09205 | -
anteisoheptadecanoyl-phosphatidylserine decarboxylase | H+ + Phosphatidylserine (14-methyl-hexadecanoyl, anteiso-C17) → CO2 + Phosphatidylethanolamine (14-methyl-hexadecanoyl, anteiso-C17) | cytosol | 4.1.1.65 | BC87_RS01065 | -
isohexadecanoyl-glycerol-3-phosphate O-acyltransferase | Glycerol 3-phosphate + H+ + fa6coa,Iso-C16:0 CoA Isohexadecanoyl-CoA → 1-isohexadecanoyl-sn-glycerol 3-phosphate (14-methyl-pentadecanoyl, iso-C16) + CoA | cytosol | 2.3.1.15 | (WP_001272796.1 or BC87_RS23775) or (BC87_RS17445 and BC87_RS06800) | -
isoheptadecanoyl-glycerol-3-phosphate O-acyltransferase | Glycerol 3-phosphate + fa11coa, Iso-C17:0 CoA Isoheptadecanoyl-CoA → 1-isoheptadecanoyl-sn-glycerol 3-phosphate (15-methyl-hexadecanoyl, iso-C17) + CoA | cytosol | 2.3.1.15 | (BC87_RS23775 or WP_001272796.1) or (BC87_RS06800 and BC87_RS17445) | -
Glycerol-3-Phosphate Dehydrogenase (NAD) | Glycerol 3-phosphate + NAD+ ⇌ Dihydroxyacetone phosphate + H+ + NADH | cytosol | 1.1.1.94 | BC87_RS03930 or BC87_RS03930 | -
Alkaline Phosphatase | Dihydroxyacetone phosphate + H2O → glycerone + phosphate | cytosol | 3.1.3.1 | (WP_000814412.1 or BC87_RS21165) or WP_000114236.1 | -
Acyl-CoA:glycerone-phosphate O-acyltransferase | Acyl coenzyme A + Dihydroxyacetone phosphate ⇌ 1-acylglycerone 3-phosphate(2-) + CoA + H+ | cytosol | - | BC87_RS23930 or WP_001122789.1 | -
glycerol-3-phosphate dehydrogenase (NADP) | Glycerol 3-phosphate + NADP+ → Dihydroxyacetone phosphate + H+ + NADPH | cytosol | 1.1.1.94 | BC87_RS03930 or BC87_RS03930 | -
glycerol-3-phosphate dehydrogenase (ubiquinone-8) | Glycerol 3-phosphate + Ubiquinone-8 → Dihydroxyacetone phosphate + Ubiquinol-8 | cytosol | 1.1.99.5 | WP_000448139.1 | -
glycerol-3-phosphate dehydrogenase (menaquinone-8) | Glycerol 3-phosphate + Menaquinone 8 → Dihydroxyacetone phosphate + Menaquinol 8 | cytosol | 1.1.99.5 | BC87_RS04925 or ((WP_001209921.1 or BC87_RS11055) and (BC87_RS11060 or WP_000857249.1)) | -
glycerol-3-phosphate dehydrogenase (demethylmenaquinone-8) | 2-Demethylmenaquinone 8 + Glycerol 3-phosphate → 2-Demethylmenaquinol 8 + Dihydroxyacetone phosphate | cytosol | 1.1.99.5 | BC87_RS04925 or ((BC87_RS11055 or WP_001209921.1) and (WP_000857249.1 or BC87_RS11060)) | -
glycerol 3 phosphate dehydrogenase FAD irreversible | FAD + Glycerol 3-phosphate → Dihydroxyacetone phosphate + FADH2 | cytosol | - | (BC87_RS11055 or WP_001209921.1) or BC87_RS04925 or (BC87_RS11060 or WP_000857249.1) or WP_000448139.1 | -
Phosphatidylglycerol synthase (n-C12:0) | CDP-1,2-didodecanoylglycerol + Glycerol 3-phosphate → CMP + H+ + Phosphatidylglycerophosphate (didodecanoyl, n-C12:0) | cytosol | 2.7.8.5 | BC87_RS15915 or WP_001160187.1 or BC87_RS13060 | -
phosphatidylglycerol phosphate phosphatase (n-C14:0) | H2O + Phosphatidylglycerophosphate (didodecanoyl, n-C12:0) → Phosphatidylglycerol (didodecanoyl, n-C12:0) + phosphate | cytosol | 3.1.3.27 | (BC87_RS21015 or WP_000154044.1) or (WP_001256538.1 or BC87_RS16530) | -
Phosphatidylglycerol synthase (n-C14:0) | CDP-1,2-ditetradecanoylglycerol + Glycerol 3-phosphate → CMP + H+ + Phosphatidylglycerophosphate (ditetradecanoyl, n-C14:0) | cytosol | 2.7.8.5 | BC87_RS15915 or BC87_RS13060 or WP_001160187.1 | -
phosphatidylglycerol phosphate phosphatase (n-C14:0) | H2O + Phosphatidylglycerophosphate (ditetradecanoyl, n-C14:0) → Phosphatidylglycerol (ditetradecanoyl, n-C14:0) + phosphate | cytosol | 3.1.3.27 | (WP_000154044.1 or BC87_RS21015) or (BC87_RS16530 or WP_001256538.1) | -
Phosphatidylglycerol synthase (n-C14:1) | CDP-1,2-ditetradec-7-enoylglycerol + Glycerol 3-phosphate → CMP + H+ + Phosphatidylglycerophosphate (ditetradec-7-enoyl, n-C14:1) | cytosol | 2.7.8.5 | BC87_RS13060 or WP_001160187.1 or BC87_RS15915 | -
phosphatidylglycerol phosphate phosphatase (n-C14:1) | H2O + Phosphatidylglycerophosphate (ditetradec-7-enoyl, n-C14:1) → Phosphatidylglycerol (ditetradec-7-enoyl, n-C14:1) + phosphate | cytosol | 3.1.3.27 | (BC87_RS21015 or WP_000154044.1) or (WP_001256538.1 or BC87_RS16530) | -
Phosphatidylglycerol synthase (n-C16:0) | CDP-1,2-dihexadecanoylglycerol + Glycerol 3-phosphate → CMP + H+ + Phosphatidylglycerophosphate (dihexadecanoyl, n-C16:0) | cytosol | 2.7.8.5 | BC87_RS15915 or BC87_RS13060 or WP_001160187.1 | -
phosphatidylglycerol phosphate phosphatase (n-C16:0) | H2O + Phosphatidylglycerophosphate (dihexadecanoyl, n-C16:0) → Phosphatidylglycerol (dihexadecanoyl, n-C16:0) + phosphate | cytosol | 3.1.3.27 | (WP_000154044.1 or BC87_RS21015) or (WP_001256538.1 or BC87_RS16530) | -
Phosphatidylglycerol synthase (n-C16:1) | CDP-1,2-dihexadec-9-enoylglycerol + Glycerol 3-phosphate → CMP + H+ + Phosphatidylglycerophosphate (dihexadec-9-enoyl, n-C16:1) | cytosol | 2.7.8.5 | WP_001160187.1 or BC87_RS13060 or BC87_RS15915 | -
phosphatidylglycerol phosphate phosphatase (n-C16:1) | H2O + Phosphatidylglycerophosphate (dihexadec-9-enoyl, n-C16:1) → Phosphatidylglycerol (dihexadec-9-enoyl, n-C16:1) + phosphate | cytosol | 3.1.3.27 | (WP_000154044.1 or BC87_RS21015) or (WP_001256538.1 or BC87_RS16530) | -
Phosphatidylglycerol synthase (n-C18:1) | CDP-1,2-dioctadec-11-enoylglycerol + Glycerol 3-phosphate → CMP + H+ + Phosphatidylglycerophosphate (dioctadec-11-enoyl, n-C18:1) | cytosol | 2.7.8.5 | BC87_RS13060 or WP_001160187.1 or BC87_RS15915 | -
phosphatidylglycerol phosphate phosphatase (n-C18:1) | H2O + Phosphatidylglycerophosphate (dioctadec-11-enoyl, n-C18:1) → Phosphatidylglycerol (dioctadec-11-enoyl, n-C18:1) + phosphate | cytosol | 3.1.3.27 | (WP_000154044.1 or BC87_RS21015) or (BC87_RS16530 or WP_001256538.1) | -
anteisopentadecanoyl-CDPdiacylglycerolsn-glycerol-3-phosphate 3-phosphatidyltransferase | CDP-1,2-dianteisopentadecanoylglycerol (12-methyl-tetradecanoyl, anteiso-C15) + Glycerol 3-phosphate → CMP + H+ + Phosphatidylglycerophosphate (12-methyl-tetradecanoyl, anteiso-C15) | cytosol | 2.7.8.5 | WP_001160187.1 or BC87_RS13060 or BC87_RS15915 | -
anteisopentadecanoyl-Phosphatidylglycerophosphate phosphohydrolase | H2O + Phosphatidylglycerophosphate (12-methyl-tetradecanoyl, anteiso-C15) → Phosphatidylglycerol (12-methyl-tetradecanoyl, anteiso-C15) + phosphate | cytosol | 3.1.3.27 | (BC87_RS21015 or WP_000154044.1) or (BC87_RS16530 or WP_001256538.1) | -
isotetradecanoyl-CDPdiacylglycerolsn-glycerol-3-phosphate 3-phosphatidyltransferase | CDP-1,2-diisotetradecanoylglycerol (12-methyl-tridecanoyl, iso-C14) + Glycerol 3-phosphate → CMP + H+ + Phosphatidylglycerophosphate (12-methyltridecanoyl, iso-C14) | cytosol | 2.7.8.5 | BC87_RS13060 or WP_001160187.1 or BC87_RS15915 | -
isotetradecanoyl-Phosphatidylglycerophosphate phosphohydrolase | H2O + Phosphatidylglycerophosphate (12-methyltridecanoyl, iso-C14) → Phosphatidylglycerol (12-methyltridecanoyl, iso-C14) + phosphate | cytosol | 3.1.3.27 | (BC87_RS21015 or WP_000154044.1) or (WP_001256538.1 or BC87_RS16530) | -
isopentadecanoyl-CDPdiacylglycerolsn-glycerol-3-phosphate 3-phosphatidyltransferase | CDP-1,2-diisopentadecanoylglycerol (13-methyl-tetradecanoyl, iso-C15) + Glycerol 3-phosphate → CMP + H+ + Phosphatidylglycerophosphate (13-methyltetradecanoyl, iso-C15) | cytosol | 2.7.8.5 | BC87_RS13060 or WP_001160187.1 or BC87_RS15915 | -
isopentadecanoyl-Phosphatidylglycerophosphate phosphohydrolase | H2O + Phosphatidylglycerophosphate (13-methyltetradecanoyl, iso-C15) → Phosphatidylglycerol (13-methyltetradecanoyl, iso-C15) + phosphate | cytosol | 3.1.3.27 | (BC87_RS21015 or WP_000154044.1) or (WP_001256538.1 or BC87_RS16530) | -
isohexadecanoyl-CDPdiacylglycerolsn-glycerol-3-phosphate 3-phosphatidyltransferase | CDP-1,2-diisohexadecanoylglycerol (14-methyl-pentadecanoyl, iso-C16) + Glycerol 3-phosphate → CMP + H+ + Phosphatidylglycerophosphate (14-methylpentadecanoyl, iso-C16) | cytosol | 2.7.8.5 | BC87_RS15915 or WP_001160187.1 or BC87_RS13060 | -
isohexadecanoyl-Phosphatidylglycerophosphate phosphohydrolase | H2O + Phosphatidylglycerophosphate (14-methylpentadecanoyl, iso-C16) → Phosphatidylglycerol (14-methylpentadecanoyl, iso-C16) + phosphate | cytosol | 3.1.3.27 | (BC87_RS21015 or WP_000154044.1) or (WP_001256538.1 or BC87_RS16530) | -

Subsystem: Glycerophospholipid metabolism